Ubiquinone and other terpenoid-quinone biosynthesis in Salmonella enterica subsp enterica serovar Gallinarum str 9
Subsystem of AGORA2 Salmonella enterica subsp enterica serovar Gallinarum str 9, a genome-scale metabolic model of Salmonella enterica subsp enterica serovar Gallinarum str 9, version 2.01. It holds 24 reactions and 18 genes.

1. oxidoreductase (2OMMBOX), EC 1.14.13.-
   2-Octaprenyl-3-methyl-6-methoxy-1,4-benzoquinone + NADPH + O2 -> H2O + NADP+ + 2-Octaprenyl-3-methyl-5-hydroxy-6-methoxy-1,4-benzoquinone  (cytosol)
   Genes: 909947.3.735_16.peg
   MetaNetX MNXR60025

2. 3-demethylubiquinone-9 3-o-methyltransferase (DMQMT2), EC 2.1.1.64
   S-Adenosyl-L-methionine + 2-Octaprenyl-3-methyl-5-hydroxy-6-methoxy-1,4-benzoquinone <-> S-Adenosyl-L-homocysteine + Ubiquinone-8  (cytosol)
   Genes: 909947.3.2471_11.peg or 909947.3.2471_11.peg or 909947.3.4648_11.peg or 909947.3.4648_11.peg
   MetaNetX MNXR85363

3. S-adenosylmethione:2-demthylmenaquinone methyltransferase (menaquinone 8) (AMMQT8r)
   2-Demethylmenaquinone 8 + S-Adenosyl-L-methionine <-> S-Adenosyl-L-homocysteine + H+ + Menaquinone 8  (cytosol)
   Genes: 909947.3.3736.peg
   MetaNetX MNXR68360

4. S-adenosylmethione:2-demthylmenaquinole methyltransferase (menaquinone 8) (AMMQLT8), EC 2.1.1.163
   2-Demethylmenaquinol 8 + S-Adenosyl-L-methionine -> S-Adenosyl-L-homocysteine + H+ + Menaquinol 8  (cytosol)
   MetaNetX MNXR710

5. Chorismate pyruvate lyase (CHRPL), EC 4.1.3.40
   chorismate -> 4-hydroxybenzoate + Pyruvate  (cytosol)
   Genes: 909947.3.4372_1.peg
   MetaNetX MNXR1161

6. Hydroxybenzoate octaprenyltransferase (HBZOPT), EC 2.5.1.39
   4-hydroxybenzoate + all-trans-Octaprenyl diphosphate -> 3-Octaprenyl-4-hydroxybenzoate + Diphosphate  (cytosol)
   Genes: 909947.3.4373_4.peg
   MetaNetX MNXR55621

7. Octaprenyl-hydroxybenzoate decarboxylase (OPHBDC), EC 4.1.1.-
   3-Octaprenyl-4-hydroxybenzoate + H+ -> 2-Octaprenylphenol + CO2  (cytosol)
   Genes: 909947.3.3728_6.peg
   MetaNetX MNXR3978

8. R04987 (NOPHMO), EC 1.14.13.-
   2-Octaprenylphenol + H+ + NADPH + O2 -> 2-Octaprenyl-6-hydroxyphenol + H2O + NADP+  (cytosol)
   Genes: 909947.3.3163.peg
   MetaNetX MNXR15867

9. 2-octaprenyl-6-hydroxyphenol methylase (OHPHM), EC 2.1.1.222, 2.1.1.64
   2-Octaprenyl-6-hydroxyphenol + S-Adenosyl-L-methionine -> 2-Octaprenyl-6-methoxyphenol + S-Adenosyl-L-homocysteine + H+  (cytosol)
   Genes: 909947.3.2471_11.peg or 909947.3.2471_11.peg or 909947.3.4648_11.peg or 909947.3.4648_11.peg
   MetaNetX MNXR3953

10. 2-octaprenyl-6-methoxyphenol hydroxylase (2OMPHH), EC 1.14.13.-
   2-Octaprenyl-6-methoxyphenol + O2 -> 2-Octaprenyl-6-methoxy-1,4-benzoquinone + H2O  (cytosol)
   Genes: 909947.3.3164.peg
   MetaNetX MNXR80794

11. 2-octaprenyl-6-methoxyphenol hydroxylase (anaerobic) (OMPHHX3), EC 1.14.13.-
   2-Octaprenyl-6-methoxyphenol + 2 ATP + 3 H2O + NAD+ -> 2-Octaprenyl-6-methoxy-1,4-benzoquinol + 2 ADP + 3 H+ + NADH + 2 phosphate  (cytosol)

12. 2-Octaprenyl-6-methoxy-benzoquinol methylase (OMBZLM), EC 2.1.1.201
   2-Octaprenyl-6-methoxy-1,4-benzoquinol + S-Adenosyl-L-methionine -> 2-Octaprenyl-3-methyl-6-methoxy- 1,4-benzoquinol + S-Adenosyl-L-homocysteine + H+  (cytosol)
   MetaNetX MNXR69584

13. 2-Octaprenyl-3-methyl-6-methoxy-1,4-benzoquinol hydroxylase (anaerobic) (OMMBLHX3), EC 1.14.13.-
   2-Octaprenyl-3-methyl-6-methoxy- 1,4-benzoquinol + 2 ATP + 3 H2O + NAD+ -> 2-Octaprenyl-3-methyl-5-hydroxy-6-methoxy-1,4-benzoquinol + 2 ADP + 3 H+ + NADH + 2 phosphate  (cytosol)
   MetaNetX MNXR69587

14. 3-Dimethylubiquinonol 3-methyltransferase (DMQMT), EC 2.1.1.64
   2-Octaprenyl-3-methyl-5-hydroxy-6-methoxy-1,4-benzoquinol + S-Adenosyl-L-methionine -> S-Adenosyl-L-homocysteine + H+ + Ubiquinol-8  (cytosol)
   MetaNetX MNXR1632

15. 2-Octaprenylphenol hydroxylase (anaerobic) (OPHHX3)
   2-Octaprenylphenol + 2 ATP + 3 H2O + NAD+ -> 2-Octaprenyl-6-hydroxyphenol + 2 ADP + 3 H+ + NADH + 2 phosphate  (cytosol)
   MetaNetX MNXR3981

16. isochorismate synthase (ICHORS), EC 5.4.99.6
   chorismate <-> Isochorismate  (cytosol)
   Genes: 909947.3.2506.peg
   MetaNetX MNXR3070

17. 2-succinyl-5-enolpyruvyl-6-hydroxy-3-cyclohexene-1-carboxylic-acid synthase (SEPHCHS), EC 2.2.1.9
   2-Oxoglutarate + H+ + Isochorismate -> 2-Succinyl-5-enolpyruvyl-6-hydroxy-3-cyclohexene-1-carboxylate + CO2  (cytosol)
   Genes: 909947.3.2505.peg
   MetaNetX MNXR57284

18. 2-succinyl-6-hydroxy-2,4-cyclohexadiene-1-carboxylate synthase (SHCHCS3), EC 4.2.99.20
   2-Succinyl-5-enolpyruvyl-6-hydroxy-3-cyclohexene-1-carboxylate -> 2-Succinyl-6-hydroxy-2,4-cyclohexadiene-1-carboxylate + Pyruvate  (cytosol)
   Genes: 909947.3.2504.peg
   MetaNetX MNXR57288

19. O-succinylbenzoate-CoA synthase (SUCBZS), EC 4.2.1.-
   2-Succinyl-6-hydroxy-2,4-cyclohexadiene-1-carboxylate -> H2O + o-Succinylbenzoate  (cytosol)
   Genes: 909947.3.2502.peg
   MetaNetX MNXR4945

20. o-succinylbenzoate-CoA ligase (SUCBZL), EC 6.2.1.26
   ATP + CoA + o-Succinylbenzoate -> AMP + Diphosphate + O-Succinylbenzoyl-CoA  (cytosol)
   Genes: 909947.3.2501.peg
   MetaNetX MNXR4944

21. 1,4-dihydroxy-2-naphthoyl-CoA synthase (DHNAS)
   H+ + O-Succinylbenzoyl-CoA -> 1,4-Dihydroxy-2-naphthoyl-CoA + H2O  (cytosol)
   Genes: SG9_RS17910

22. 1,4-dihydroxy-2-naphthoyl-CoA hydrolase (NCOAH)
   1,4-Dihydroxy-2-naphthoyl-CoA + H2O -> CoA + 1,4-Dihydroxy-2-naphthoate + H+  (cytosol)
   Genes: 909947.3.1876.peg

23. 1,4-dihydroxy-2-naphthoate octaprenyltransferase (DHNAOT)
   1,4-Dihydroxy-2-naphthoate + all-trans-Octaprenyl diphosphate -> 2-Demethylmenaquinone 8 + CO2 + H+ + Diphosphate  (cytosol)
   Genes: 909947.3.3570.peg

24. naphthoate synthase (NPHS), EC 4.1.3.36
   O-Succinylbenzoyl-CoA -> CoA + 1,4-Dihydroxy-2-naphthoate  (cytosol)
   Genes: 909947.3.2503.peg
   MetaNetX MNXR3857